KBase model GCF_000174395.2: Carbon fixation in photosynthetic organisms
Organism: Enterococcus faecium DO
3 reactions and 5 genes.
The model file names no subsystems; reactions are grouped by the subsystem or pathway that their identifiers have in BiGG, VMH, KEGG or MetaCyc, so a group may be only a fragment of its pathway.

1. Sedoheptulose 1,7-bisphosphate D-glyceraldehyde-3-phosphate-lyase, EC 4.1.2.-, 4.1.2.13
   Sedoheptulose 1,7-bisphosphate <-> Glycerone-phosphate + D-Erythrose4-phosphate  (cytosol)
   Genes: HMPREF0351_10367 and HMPREF0351_10721

2. D-Fructose 6-phosphate:D-glyceraldehyde-3-phosphate glycolaldehyde transferase, EC 2.2.1.1
   D-fructose-6-phosphate + Glyceraldehyde3-phosphate <-> D-Xylulose5-phosphate + D-Erythrose4-phosphate  (cytosol)
   Genes: HMPREF0351_11311

3. D-fructose-6-phosphate D-erythrose-4-phosphate-lyase (adding phosphate; acetyl-phosphate-forming), EC 4.1.2.22
   Phosphate + D-fructose-6-phosphate -> H2O + Acetylphosphate + D-Erythrose4-phosphate  (cytosol)
   Genes: HMPREF0351_11669 and HMPREF0351_11668

Genes: HMPREF0351_10367, HMPREF0351_10721, HMPREF0351_11669, HMPREF0351_11668, HMPREF0351_11311